Thiamine metabolism - Corynebacterium glutamicum R
KEGG pathway cgt00730
Organism: Corynebacterium glutamicum R (Prokaryotes > Bacteria > Actinomycetota > Corynebacterium)
Projected from a reference pathway through KEGG orthologs, so not all of it need apply to this organism.
Class: Metabolism > Metabolism of cofactors and vitamins

## Thiamine salvage pathway, HMP/HET => TMP (module M00899, complete in this genome)
(1) 5-(2-Hydroxyethyl)-4-methylthiazole => 4-Methyl-5-(2-phosphooxyethyl)thiazole. ATP + 5-(2-Hydroxyethyl)-4-methylthiazole <=> ADP + 4-Methyl-5-(2-phosphooxyethyl)thiazole (R04448, EC 2.7.1.50). Catalysed by hydroxyethylthiazole kinase: cgR_1525.
(2) New starting compound: 4-Amino-5-hydroxymethyl-2-methylpyrimidine => 4-Amino-2-methyl-5-(phosphooxymethyl)pyrimidine. ATP + 4-Amino-5-hydroxymethyl-2-methylpyrimidine <=> ADP + 4-Amino-2-methyl-5-(phosphooxymethyl)pyrimidine (R03471, EC 2.7.1.49). Catalysed by hydroxymethylpyrimidine kinase / phosphomethylpyrimidine kinase / thiamine-phosphate diphosphorylase: cgR_1524.
(3) 4-Amino-2-methyl-5-(phosphooxymethyl)pyrimidine => 4-Amino-5-hydroxymethyl-2-methylpyrimidine diphosphate. ATP + 4-Amino-2-methyl-5-(phosphooxymethyl)pyrimidine <=> ADP + 4-Amino-5-hydroxymethyl-2-methylpyrimidine diphosphate (R04509, EC 2.7.4.7). Catalysed by hydroxymethylpyrimidine kinase / phosphomethylpyrimidine kinase / thiamine-phosphate diphosphorylase: cgR_1524.
(4) 4-Amino-5-hydroxymethyl-2-methylpyrimidine diphosphate + 4-Methyl-5-(2-phosphooxyethyl)thiazole => Thiamin monophosphate. 4-Amino-5-hydroxymethyl-2-methylpyrimidine diphosphate + 4-Methyl-5-(2-phosphooxyethyl)thiazole <=> Diphosphate + Thiamin monophosphate (R03223, EC 2.5.1.3). Catalysed by thiamine-phosphate pyrophosphorylase: cgR_1926; hydroxymethylpyrimidine kinase / phosphomethylpyrimidine kinase / thiamine-phosphate diphosphorylase: cgR_1524.

## Thiamine biosynthesis, prokaryotes, AIR (+ DXP/glycine) => TMP/TPP (module M00895, partly present)
(1) Sulfur-carrier protein => Adenylyl-[sulfur-carrier protein]. Reaction R07459. No gene is listed for this step.
(2) Adenylyl-[sulfur-carrier protein] => Thiocarboxy-[sulfur-carrier protein]. Reaction R07461. No gene is listed for this step.
(3) New starting compound: Glycine => Iminoglycine. Glycine + Oxygen <=> Iminoglycine + Hydrogen peroxide (R07463, EC 1.4.3.19). Catalysed by glycine oxidase: cgR_1927.
(4) 1-Deoxy-D-xylulose 5-phosphate + Iminoglycine + Thiocarboxy-[sulfur-carrier protein] => 2-[(2R,5Z)-2-Carboxy-4-methylthiazol-5(2H)-ylidene]ethyl phosphate. 1-Deoxy-D-xylulose 5-phosphate + Iminoglycine + Thiocarboxy-[sulfur-carrier protein] <=> 2-[(2R,5Z)-2-Carboxy-4-methylthiazol-5(2H)-ylidene]ethyl phosphate + Sulfur-carrier protein + 2 H2O (R10247, EC 2.8.1.10). Catalysed by thiazole synthase: cgR_1929.
(5) 2-[(2R,5Z)-2-Carboxy-4-methylthiazol-5(2H)-ylidene]ethyl phosphate => 2-(2-Carboxy-4-methylthiazol-5-yl)ethyl phosphate. Reaction R09977. No gene is listed for this step.
(6) New starting compound: Aminoimidazole ribotide => 4-Amino-2-methyl-5-(phosphooxymethyl)pyrimidine. Aminoimidazole ribotide + S-Adenosyl-L-methionine <=> 4-Amino-2-methyl-5-(phosphooxymethyl)pyrimidine + 5'-Deoxyadenosine + L-Methionine + Formate + CO (R03472, EC 4.1.99.17). Catalysed by phosphomethylpyrimidine synthase: cgR_1381.
(7) 4-Amino-2-methyl-5-(phosphooxymethyl)pyrimidine => 4-Amino-5-hydroxymethyl-2-methylpyrimidine diphosphate. Reaction R04509 (cgR_1524), as in step 3 of module M00899.
(8) 4-Amino-5-hydroxymethyl-2-methylpyrimidine diphosphate + 2-(2-Carboxy-4-methylthiazol-5-yl)ethyl phosphate => Thiamin monophosphate. 4-Amino-5-hydroxymethyl-2-methylpyrimidine diphosphate + 2-(2-Carboxy-4-methylthiazol-5-yl)ethyl phosphate <=> Thiamin monophosphate + Diphosphate + CO2 (R10712, EC 2.5.1.3). Catalysed by thiamine-phosphate pyrophosphorylase: cgR_1926; hydroxymethylpyrimidine kinase / phosphomethylpyrimidine kinase / thiamine-phosphate diphosphorylase: cgR_1524.
(9) Thiamin monophosphate => Thiamin diphosphate. ATP + Thiamin monophosphate <=> ADP + Thiamin diphosphate (R00617, EC 2.7.4.16). Catalysed by thiamine-monophosphate kinase: cgR_1397.

## Further reactions
  Thiamin monophosphate => Thiamine. Thiamin monophosphate + H2O <=> Thiamine + Orthophosphate (R02135, EC 3.1.3.1, 3.1.3.100). Catalysed by alkaline phosphatase: cgR_2360; ribosome biogenesis GTPase / thiamine phosphate phosphatase: cgR_0872.
  Thiamin diphosphate => Thiamin monophosphate. Thiamin diphosphate + H2O <=> Thiamin monophosphate + Orthophosphate (R00615, EC 3.6.1.-). Catalysed by ribosome biogenesis GTPase / thiamine phosphate phosphatase: cgR_0872.
  Thiamin diphosphate => Thiamin triphosphate. Thiamin diphosphate + ADP <=> Thiamin triphosphate + AMP (R11319, EC 2.7.4.3). Catalysed by adenylate kinase: cgR_0670.
  D-Glyceraldehyde 3-phosphate + Pyruvate => 1-Deoxy-D-xylulose 5-phosphate. Pyruvate + D-Glyceraldehyde 3-phosphate <=> 1-Deoxy-D-xylulose 5-phosphate + CO2 (R05636, EC 2.2.1.7). Catalysed by 1-deoxy-D-xylulose-5-phosphate synthase: cgR_1731.
  [Enzyme]-cysteine + L-Cysteine => [Enzyme]-S-sulfanylcysteine. [Enzyme]-cysteine + L-Cysteine <=> [Enzyme]-S-sulfanylcysteine + L-Alanine (R07460, EC 2.8.1.7). Catalysed by cysteine desulfurase: cgR_1150, cgR_1309.

## Compounds on the reference map, across all species
NAD+; Pyridoxal phosphate; Pyruvate; Glycine; Thiamin diphosphate; L-Tyrosine; L-Cysteine; D-Glyceraldehyde 3-phosphate; Thiamine; Thiamin monophosphate; 4-Amino-5-hydroxymethyl-2-methylpyrimidine; Thiamine acetic acid; Thiamin triphosphate; Aminoimidazole ribotide; 5-(2-Hydroxyethyl)-4-methylthiazole; 4-Methyl-5-(2-phosphooxyethyl)thiazole; 4-Amino-2-methyl-5-(phosphooxymethyl)pyrimidine; 4-Amino-5-hydroxymethyl-2-methylpyrimidine diphosphate; Thiamine aldehyde; 1-Deoxy-D-xylulose 5-phosphate; Iminoglycine; Sulfur-carrier protein; [Enzyme]-cysteine; [Enzyme]-S-sulfanylcysteine; Adenylyl-[sulfur-carrier protein]; Thiocarboxy-[sulfur-carrier protein]; N-Formyl-4-amino-5-aminomethyl-2-methylpyrimidine; 2-[(2R,5Z)-2-Carboxy-4-methylthiazol-5(2H)-ylidene]ethyl phosphate; 2-(2-Carboxy-4-methylthiazol-5-yl)ethyl phosphate; 4-Amino-5-aminomethyl-2-methylpyrimidine; ADP-5-ethyl-4-methylthiazole-2-carboxylate

## Modules complete in this genome
  Thiamine salvage pathway, HMP/HET => TMP (M00899)

## Related pathways
  Glycolysis / Gluconeogenesis; Purine metabolism; Glycine, serine and threonine metabolism; Cysteine and methionine metabolism; Phenylalanine, tyrosine and tryptophan biosynthesis; Vitamin B6 metabolism
